Gut microbiome atlas model msp_1156: Glutathione metabolism
Organism: Solobacterium moorei (metagenomic species pangenome msp_1156)
6 reactions.
The model file names no subsystems; reactions are grouped by the subsystem or pathway that their identifiers have in BiGG, VMH, KEGG or MetaCyc, so a group may be only a fragment of its pathway.

reaction | equation | compartment | EC | gene rule | PMID
rxn00086: glutathione:NADP+ oxidoreductase | NADPH + H+ + Oxidized glutathione -> NADP + 2 GSH | cytosol | 1.6.4.2, 1.8.1.7 | - | -
rxn00205: Glutathione:hydrogen-peroxide oxidoreductase | H2O2 + 2 GSH -> 2 H2O + Oxidized glutathione | cytosol | 1.11.1.9 | - | -
rxn00350: glutathione hydralase (periplasmic) | H2O + GSH <-> L-Glutamate + Cys-Gly | cytosol | 2.3.2.2, 3.4.11.4 | - | -
rxn00650: membrane alanyl aminopeptidase | H2O + Cys-Gly <-> Glycine + L-Cysteine | cytosol | 3.4.11.2, 3.4.11.1, 3.4.11.23, 3.4.13.3 | - | -
rxn12053: 2'-deoxyribonucleoside-diphosphate:tryparedoxin-disulfide | H2O + 2'-Deoxyribonucleoside diphosphate + Tryparedoxin disulfide -> 2 H+ + Ribonucleoside diphosphate + Tryparedoxin | cytosol | 1.17.4.1 | - | -
rxn12054: 2'-deoxyribonucleoside-diphosphate:trypanothione-disulfide | TSH + Ribonucleoside diphosphate -> H2O + TSST + 2'-Deoxyribonucleoside diphosphate | cytosol | 1.17.4.1 | - | -